One subsystem of 1640515.0 (lanl/friendlyNets), a genome-scale metabolic model of Candidatus Sysuimicrobiota bacterium CSP1-3: 57 reactions and 45 genes.
The model file names no subsystems; reactions are grouped by the subsystem or pathway that their identifiers have in BiGG, VMH, KEGG or MetaCyc, so a group may be only a fragment of its pathway.

- Guanosine 3',5'-bis(diphosphate) + H2O -> GDP + PPi in the cytosol. guanosine-3',5'-bis(diphosphate) 3'-diphosphohydrolase (EC 3.1.7.2), encoded by KRT76601.1.
- ATP + AMP + H+ <-> 2 ADP in the cytosol. ATP:AMP phosphotransferase (EC 2.7.4.3), encoded by KRT77476.1.
- H2O + L-Glutamine + PRPP -> 5-Phosphoribosylamine + PPi + L-Glutamate + H+ in the cytosol. 5-phosphoribosylamine:diphosphate phospho-alpha-D-ribosyltransferase (glutamate-amidating) (EC 2.4.2.14), encoded by KRT78011.1.
- ATP + Glycine + 5-Phosphoribosylamine -> ADP + Phosphate + H+ + GAR in the cytosol. 5-Phospho-D-ribosylamine:glycine ligase (ADP-forming) (EC 6.3.4.13), encoded by KRT78004.1.
- 10-Formyltetrahydrofolate + GAR <-> H+ + Tetrahydrofolate + N-Formyl-GAR in the cytosol. 10-Formyltetrahydrofolate:5'-phosphoribosylglycinamide formyltransferase (EC 2.1.2.2), encoded by KRT78013.1.
- 10-Formyltetrahydrofolate + AICAR <-> Tetrahydrofolate + FAICAR in the cytosol. 10-Formyltetrahydrofolate:5'-phosphoribosyl-5-amino-4-imidazolecarboxamide formyltransferase (EC 2.1.2.3), encoded by KRT78014.1.
- H2O + IMP <-> FAICAR in the cytosol. IMP 1,2-hydrolase (decyclizing) (EC 2.1.2.3, 3.5.4.10), encoded by KRT78014.1.
- H2O + ATP + L-Glutamine + N-Formyl-GAR -> ADP + Phosphate + L-Glutamate + H+ + 5'-Phosphoribosylformylglycinamidine in the cytosol. 5'-Phosphoribosylformylglycinamide:L-glutamine amido-ligase (ADP-forming) (EC 6.3.5.3), encoded by KRT78010.1 and KRT78009.1.
- 5'-Phosphoribosylformylglycinamidine + ATP -> AIR + ADP + Phosphate + H+ in the cytosol. 2-(Formamido)-N1-(5-phosphoribosyl)acetamidine cyclo-ligase (ADP-forming) (EC 6.3.3.1), encoded by KRT78012.1.
- ATP + GDP <-> ADP + GTP in the cytosol. ATP:GDP phosphotransferase (EC 2.7.4.6), encoded by KRT76112.1.
- H2O + AMP -> Adenosine + Phosphate in the cytosol. Adenosine 5'-monophosphate phosphohydrolase (EC 3.1.3.5), encoded by KRT76794.1 or KRT76161.1.
- Phosphate + Adenosine <-> Adenine + Ribose 1-phosphate in the cytosol. Adenosine:phosphate alpha-D-ribosyltransferase (EC 2.4.2.1), encoded by KRT76807.1.
- Adenine + H2O + H+ -> NH3 + HYXN in the cytosol. Adenine aminohydrolase (EC 3.5.4.2), encoded by KRT76999.1 or KRT76691.1 or KRT77931.1 or KRT77000.1.
- PRPP + HYXN -> PPi + H+ + IMP in the cytosol. IMP:diphosphate phospho-D-ribosyltransferase (EC 2.4.2.8), encoded by KRT76158.1 or KRT76157.1 or KRT76049.1.
- GTP + L-Aspartate + IMP -> Phosphate + GDP + 2 H+ + Adenylosuccinate in the cytosol. IMP:L-aspartate ligase (GDP-forming) (EC 6.3.4.4), encoded by KRT78005.1.
- Adenylosuccinate <-> Fumarate + AMP in the cytosol. N6-(1,2-dicarboxyethyl)AMP AMP-lyase (fumarate-forming) (EC 4.3.2.2), encoded by KRT78006.1 or KRT78006.1.
- SAICAR <-> AICAR + H+ + Fumarate in the cytosol. 1-(5'-Phosphoribosyl)-5-amino-4-(N-succinocarboxamide)-imidazole AMP-lyase (EC 4.3.2.2), encoded by KRT78006.1.
- H2O + IMP -> Phosphate + Inosine in the cytosol. Inosine 5'-monophosphate phosphohydrolase (EC 3.1.3.5, 3.1.3.99), encoded by KRT76794.1 or KRT76161.1.
- Phosphate + Inosine <-> Ribose 1-phosphate + HYXN in the cytosol. inosine:phosphate alpha-D-ribosyltransferase (EC 2.4.2.1, 2.4.2.15), encoded by KRT76807.1.
- H2O + NAD + HYXN <-> XAN + NADH + H+ in the cytosol. hypoxanthine:NAD+ oxidoreductase (EC 1.17.1.4), encoded by KRT75781.1 or KRT77847.1 or KRT75592.1 or KRT75590.1 or KRT76702.1.
- H2O + NAD + XAN -> Urate + NADH + H+ in the cytosol. xanthine:NAD+ oxidoreductase (EC 1.1.1.204, 1.17.1.4), encoded by (KRT75781.1 or KRT77847.1 or KRT75592.1) and KRT75590.1 and KRT76702.1.
- PRPP + XAN -> XMP + PPi + H+ in the cytosol. XMP:pyrophosphate phosphoribosyltransferase (EC 2.4.2.22, 2.4.2.8), encoded by KRT77090.1.
- H2O + XMP -> Xanthosine + Phosphate in the cytosol. Xanthosine 5'-phosphate phosphohydrolase (EC 3.1.3.5), encoded by KRT76794.1 or KRT76161.1.
- Phosphate + Xanthosine <-> XAN + Ribose 1-phosphate in the cytosol. Xanthosine:orthophosphate ribosyltransferase (EC 2.4.2.-, 2.4.2.1), encoded by KRT76807.1.
- Phosphate + Guanosine <-> Guanine + Ribose 1-phosphate in the cytosol. guanosine:phosphate alpha-D-ribosyltransferase (EC 2.4.2.1, 2.4.2.15), encoded by KRT76807.1.
- PRPP + Guanine -> PPi + H+ + GMP in the cytosol. GMP:diphosphate 5-phospho-alpha-D-ribosyltransferase (EC 2.4.2.22, 2.4.2.7, 2.4.2.8), encoded by KRT76158.1 or KRT76157.1 or KRT76049.1.
- GMP + H2O -> Guanosine + Phosphate in the cytosol. Guanosine 5'-monophosphate phosphohydrolase (EC 3.1.3.5), encoded by KRT76794.1 or KRT76161.1.
- ATP + H+ + GMP -> ADP + GDP in the cytosol. ATP:GMP phosphotransferase (EC 2.7.4.8), no gene assigned.
- Phosphate + Deoxyguanosine <-> Guanine + deoxyribose-1-phosphate in the cytosol. Deoxyguanosine:orthophosphate ribosyltransferase (EC 2.4.2.1, 2.4.2.4), encoded by KRT76807.1.
- H2O + H+ + Guanine -> NH3 + XAN in the cytosol. Guanine aminohydrolase (EC 3.5.4.3), encoded by KRT75591.1.
- Deoxyadenosine + Phosphate <-> Adenine + deoxyribose-1-phosphate in the cytosol. Deoxyadenosine:orthophosphate ribosyltransferase (EC 2.4.2.1), encoded by KRT76807.1.
- Deoxyinosine + Phosphate <-> HYXN + deoxyribose-1-phosphate in the cytosol. Deoxyinosine:orthophosphate ribosyltransferase (EC 2.4.2.1, 2.4.2.4), encoded by KRT76807.1.
- H2O + H+ + Adenosine -> NH3 + Inosine in the cytosol. Adenosine aminohydrolase (EC 3.5.4.4), encoded by KRT77363.1 or KRT76097.1.
- 5'-Phosphoribosyl-4-carboxy-5-aminoimidazole + ATP + L-Aspartate -> SAICAR + ADP + Phosphate + H+ in the cytosol. 1-(5-Phosphoribosyl)-5-amino-4-carboxyimidazole:L-aspartate ligase (ADP-forming) (EC 6.3.2.6), encoded by KRT78007.1.
- IDP + ATP <-> ITP + ADP in the cytosol. ATP:IDP phosphotransferase (EC 2.7.4.6), encoded by KRT76112.1.
- ADPribose + H2O -> AMP + 2 H+ + ribose-5-phosphate in the cytosol. ADPribose ribophosphohydrolase (EC 3.6.1.-, 3.6.1.13, 3.6.1.21), encoded by KRT76809.1.
- ATP + Sulfate -> PPi + APS in the cytosol. ATP:sulfate adenylyltransferase (EC 2.7.7.4), encoded by KRT76407.1.
- APS + ATP -> 3-phosphoadenylylsulfate + ADP + H+ in the cytosol. ATP:adenylylsulfate 3'-phosphotransferase (EC 2.7.1.25), encoded by KRT76408.1.
- Pyruvate + GTP -> GDP + Phosphoenolpyruvate + H+ in the cytosol. GTP:pyruvate 2-O-phosphotransferase (EC 2.7.1.40), encoded by KRT76011.1.
- dGTP + Pyruvate <-> dGDP + Phosphoenolpyruvate + H+ in the cytosol. dGTP:pyruvate 2-O-phosphotransferase (EC 2.7.1.40), encoded by KRT76011.1.
- dATP + Pyruvate <-> Phosphoenolpyruvate + H+ + dADP in the cytosol. dATP:pyruvate 2-O-phosphotransferase (EC 2.7.1.40), encoded by KRT76011.1.
- dAMP + ATP + H+ <-> dADP + ADP in the cytosol. ATP:dAMP phosphotransferase (EC 2.7.4.11, 2.7.4.3), encoded by KRT77476.1.
- ATP + dADP <-> ADP + dATP in the cytosol. ATP:dADP phosphotransferase (EC 2.7.4.6), encoded by KRT76112.1.
- ATP + dGDP <-> ADP + dGTP in the cytosol. ATP:dGDP phosphotransferase (EC 2.7.4.6), encoded by KRT76112.1.
- H2O + dGTP -> PPi + 2 H+ + dGMP in the cytosol. 2'-Deoxyguanosine 5'-triphosphate diphosphohydrolase (EC 3.6.1.-, 3.6.1.19), encoded by KRT77003.1.
- dGMP + H2O -> Deoxyguanosine + Phosphate in the cytosol. 2'-Deoxyguanosine 5'-monophosphate phosphohydrolase (EC 3.1.3.5), encoded by KRT76794.1 or KRT76161.1.
- Deoxyguanosine + Triphosphate -> H2O + dGTP in the cytosol. dGTP triphosphohydrolase (EC 3.1.5.1), no gene assigned.
- GTP -> cGMP + PPi + H+ in the cytosol. GTP diphosphate-lyase (cyclizing; 3',5'-cyclic-GMP-forming) (EC 4.6.1.1, 4.6.1.2), encoded by KRT75633.1 or KRT76996.1 or KRT76968.1 or KRT77356.1 or KRT75792.1.
- ATP + GTP -> Guanosine 5'-triphosphate,3'-diphosphate + AMP + 2 H+ in the cytosol. ATP:GTP 3'-diphosphotransferase (EC 2.7.6.5), encoded by KRT76601.1.
- ATP -> cAMP + PPi + H+ in the cytosol. ATP diphosphate-lyase (cyclizing; 3',5'-cyclic-AMP-forming) (EC 4.6.1.1), encoded by KRT75944.1 or KRT75633.1 or KRT76996.1 or KRT77871.1 or KRT76968.1 or KRT77356.1 or KRT75792.1.
- H2O + GTP -> PPi + 2 H+ + GMP in the cytosol. GTP diphosphohydrolase (diphosphate-forming) (EC 3.6.1.19, 3.6.1.8), encoded by KRT77003.1.
- GDP + trdrd -> H2O + dGDP + trdox in the cytosol. 2'-Deoxyguanosine 5'-diphosphate:oxidized-thioredoxin 2'-oxidoreductase (EC 1.17.4.1), encoded by KRT77344.1.
- H2O + ATP -> PPi + AMP + 2 H+ in the cytosol. ATP diphosphohydrolase (diphosphate-forming) (EC 3.6.1.8), encoded by KRT77003.1.
- 5-Hydroxy-2-oxo-4-ureido-2,5-dihydro-1H-imidazole-5-carboxylate -> (R)-Allantoin + CO2 in the cytosol. rxn04457, no gene assigned.
- H2O + dAMP -> Phosphate + Deoxyadenosine in the cytosol. 2'-Deoxyadenosine 5'-monophosphate phosphohydrolase (EC 3.1.3.5), encoded by KRT76794.1 or KRT76161.1.
- H2O + H+ + Deoxyadenosine -> NH3 + Deoxyinosine in the cytosol. Deoxyadenosine aminohydrolase (EC 3.5.4.4), encoded by KRT77363.1 or KRT76097.1.
- ATP + Deoxyadenosine -> ADP + H+ + dAMP in the cytosol. ATP:deoxyadenosine 5'-phosphotransferase (EC 2.7.1.76), no gene assigned.

Subsystem: Purine metabolism